Oxidative phosphorylation in Cellulosimicrobium cellulans J36
Subsystem of AGORA 1.03 Cellulosimicrobium cellulans J36, a genome-scale metabolic model of Cellulosimicrobium cellulans J36. It holds 3 reactions and 1 gene.

reaction | equation | compartment | EC | gene rule | PMID
cytochrome-c oxidase (2 protons) | 2 Ferrocytochrome C + 2 H+ + 0.5 O2 → 2 Ferricytochrome c + H2O | cytosol | - | g.216424.CDS.1601 | -
cytochrome-c oxidase (H+/e- = 2) | 2 Ferrocytochrome C [cytosol] + 6 H+ [cytosol] + 0.5 O2 [cytosol] → 2 Ferricytochrome c [cytosol] + H2O [cytosol] + 4 H+ [extracellular space] | several | 1.9.3.1 | g.216424.CDS.1601 and unknown genes | -
Inorganic Diphosphatase | H2O + Diphosphate → H+ + 2 phosphate | cytosol | 3.6.1.1 | - | -